Pentose phosphate pathway in Bifidobacterium animalis subsp. lactis (strain Bl-04 / DGCC2908 / RB 4825 / SD5219)
Subsystem of Path2Models BMID000000141328, a genome-scale metabolic model of Bifidobacterium animalis subsp. lactis (strain Bl-04 / DGCC2908 / RB 4825 / SD5219). It holds 15 reactions and 13 genes.
The model assigns no subsystems; reactions are grouped by the KEGG pathway of their KEGG reaction, so a group may be only a fragment of its pathway. Arrows are two-way because the pipeline did not curate directions.

1. D-fructose-1,6-bisphosphate D-glyceraldehyde-3-phosphate-lyase (glycerone-phosphate-forming), EC 4.1.2.13
   D-fructofuranose 1,6-bisphosphate(4-) <=> D-glyceraldehyde 3-phosphate + glycerone phosphate  (intracellular)
   Genes: Balac_0128

2. Sedoheptulose-7-phosphate:D-glyceraldehyde-3-phosphate glycolaldehyde transferase, EC 2.2.1.1
   sedoheptulose 7-phosphate(2-) + D-glyceraldehyde 3-phosphate <=> D-xylulose 5-phosphate(2-) + D-ribose 5-phosphate  (intracellular)
   Genes: Balac_0842

3. ATP:D-ribose-5-phosphate diphosphotransferase, EC 2.7.6.1
   H(+) + AMP + 5-phosphoribosyl diphosphate <=> ATP + D-ribose 5-phosphate  (intracellular)
   Genes: Balac_0742 or Balac_1500

4. ATP:D-ribose 5-phosphotransferase, EC 2.7.1.15
   H(+) + ADP + D-ribose 5-phosphate <=> ATP + beta-D-ribose  (intracellular)
   Genes: Balac_1501

5. D-ribose-5-phosphate aldose-ketose-isomerase, EC 5.3.1.20, 5.3.1.6
   D-ribulose 5-phosphate(2-) <=> D-ribose 5-phosphate  (intracellular)
   Genes: Balac_0420

6. D-Ribose 1,5-phosphomutase, EC 5.4.2.2, 5.4.2.7
   alpha-D-ribose 1-phosphate(2-) <=> D-ribose 5-phosphate  (intracellular)
   Genes: Balac_0425

7. D-Ribulose-5-phosphate 3-epimerase, EC 5.1.3.1
   D-xylulose 5-phosphate(2-) <=> D-ribulose 5-phosphate(2-)  (intracellular)
   Genes: Balac_0791

8. 6-phospho-D-gluconate:NADP+ 2-oxidoreductase (decarboxylating), EC 1.1.1.-, 1.1.1.44
   CO(2) + D-ribulose 5-phosphate(2-) + NADPH <=> 6-phosphonatooxy-D-gluconate + NADP(+)  (intracellular)
   Genes: Balac_1041

9. 6-Phospho-D-glucono-1,5-lactone lactonohydrolase, EC 3.1.1.31
   H2O + 6-O-phosphono-D-glucono-1,5-lactone <=> H(+) + 6-phosphonatooxy-D-gluconate  (intracellular)
   Genes: Balac_1040

10. D-glucose-6-phosphate:NADP+ 1-oxidoreductase, EC 1.1.1.49
   H(+) + 6-O-phosphono-D-glucono-1,5-lactone + NADPH <=> NADP(+) + beta-D-glucose 6-phosphate(2-)  (intracellular)
   Genes: Balac_1038

11. alpha-D-Glucose 6-phosphate ketol-isomerase, EC 5.1.3.15, 5.3.1.9
   alpha-D-glucose 6-phosphate(2-) <=> beta-D-glucose 6-phosphate(2-)  (intracellular)
   Genes: Balac_0293

12. D-Fructose 6-phosphate:D-glyceraldehyde-3-phosphate glycolaldehyde transferase, EC 2.2.1.1
   D-xylulose 5-phosphate(2-) + D-erythrose 4-phosphate(2-) <=> D-glyceraldehyde 3-phosphate + beta-D-fructofuranose 6-phosphate(2-)  (intracellular)
   Genes: Balac_0842

13. sedoheptulose-7-phosphate:D-glyceraldehyde-3-phosphate glyceronetransferase, EC 2.2.1.2
   D-erythrose 4-phosphate(2-) + beta-D-fructofuranose 6-phosphate(2-) <=> sedoheptulose 7-phosphate(2-) + D-glyceraldehyde 3-phosphate  (intracellular)
   Genes: Balac_0843

14. alpha-D-Glucose 6-phosphate ketol-isomerase, EC 5.3.1.9
   beta-D-fructofuranose 6-phosphate(2-) <=> alpha-D-glucose 6-phosphate(2-)  (intracellular)
   Genes: Balac_0293

15. R02750, EC 2.7.1.15
   H(+) + 2-deoxy-D-ribofuranose 5-phosphate(2-) + ADP <=> ATP + Deoxyribose  (intracellular)
   Genes: Balac_1501

Genes: Balac_0128, Balac_0293, Balac_1501, Balac_0742, Balac_1500, Balac_0842, Balac_0420, Balac_0791, Balac_1041, Balac_1040, Balac_1038, Balac_0843, Balac_0425